One subsystem of 946 (emmaatlls/git_repository_emma), a genome-scale metabolic model of an organism or community that the file does not name: 65 reactions and 82 genes.
The model file names no subsystems; reactions are grouped by the subsystem or pathway that their identifiers have in BiGG, VMH, KEGG or MetaCyc, so a group may be only a fragment of its pathway.

reaction | equation | compartment | EC | gene rule | PMID
Arsenate reductase | Arsenate + 2 Reduced glutathione + 2 H+ -> Arsenite + Oxidized glutathione + H2O | cytosol | 1.20.4.1 | DJGOON_03739 | -
Chloride transport out via proton antiport (2:1) (periplasm) | 2 Chloride [cytosol] + H+ [periplasm] -> 2 Chloride [periplasm] + H+ [cytosol] | several | - | DJGOON_01010 | -
Copper (Cu+2) ABC transporter (periplasm) | ATP [cytosol] + Copper [cytosol] + H2O [cytosol] -> ADP [cytosol] + Copper [periplasm] + H+ [cytosol] + Phosphate [cytosol] | several | 3.6.3.4 | DJGOON_01823 | -
23dhbsz3  Fe III import | 2-3-dihydroxybenzoylserine trimer-Fe-III [extracellular space] + H+ [periplasm] -> 2-3-dihydroxybenzoylserine trimer-Fe-III [periplasm] + H+ [cytosol] | several | - | DJGOON_02217 and DJGOON_04816 | -
23dhbsz3 Fe III transport via ABC system periplasm | ATP [cytosol] + 2-3-dihydroxybenzoylserine trimer-Fe-III [periplasm] + H2O [cytosol] -> ADP [cytosol] + 2-3-dihydroxybenzoylserine trimer-Fe-III [cytosol] + H+ [cytosol] + Phosphate [cytosol] | several | - | - | -
Fe(III)-(2,3-dihydroxybenzoylserine)3 reductase via NADPH | 2 2-3-dihydroxybenzoylserine trimer-Fe-III + Nicotinamide adenine dinucleotide phosphate - reduced -> 2 2-3-dihydroxybenzoylserine trimer + 2 Fe2+ + 3 H+ + Nicotinamide adenine dinucleotide phosphate | cytosol | - | DJGOON_05386 | -
23DHBS polymer hydrolase | 2-3-dihydroxybenzoylserine trimer + H2O -> 2-3-dihydroxybenzoylserine dimer + 2,3-dihydroxybenzoylserine + H+ | cytosol | - | - | -
23DHBS polymer hydrolase | 2-3-dihydroxybenzoylserine dimer + H2O -> 2 2,3-dihydroxybenzoylserine + H+ | cytosol | - | - | -
Iron (Fe+2) transport out via proton antiport (periplasm) | Fe2+ [cytosol] + H+ [periplasm] -> Fe2+ [periplasm] + H+ [cytosol] | several | - | DJGOON_06430 | -
Iron (II) transport via ABC system (periplasm) | ATP [cytosol] + Fe2+ [periplasm] + H2O [cytosol] -> ADP [cytosol] + Fe2+ [cytosol] + H+ [cytosol] + Phosphate [cytosol] | several | - | DJGOON_03105 or DJGOON_04018 or DJGOON_06395 or (DJGOON_04488 and DJGOON_04490) | -
Ferroxidase | 4 Fe2+ + 4 H+ + O2 -> 4 Iron (Fe3+) + 2 H2O | cytosol | 1.16.3.1 | DJGOON_01554 | -
Ferroxidase | 4 Fe2+ + 4 H+ + O2 -> 4 Iron (Fe3+) + 2 H2O | periplasm | 1.16.3.1 | DJGOON_00449 or DJGOON_03593 | -
Iron (III) transport via ABC system (periplasm to cytoplasm) | ATP [cytosol] + Iron (Fe3+) [periplasm] + H2O [cytosol] -> ADP [cytosol] + Iron (Fe3+) [cytosol] + H+ [cytosol] + Phosphate [cytosol] | several | 3.6.3.30 | DJGOON_05498 or (DJGOON_05496 and DJGOON_05497 and DJGOON_05498) | -
FMNH2-dependent monooxygenase | Reduced FMN + Isethionic acid + O2 -> FMN C17H19N4O9P + Glycolaldehyde + H2O + H+ + Sulfite | cytosol | 1.14.14.5 | DJGOON_01147 or DJGOON_04677 or DJGOON_05662 | -
FMNH2-dependent monooxygenase (methanesulfonate) | Reduced FMN + Methanesulfonate + O2 -> Formaldehyde + FMN C17H19N4O9P + H2O + H+ + Sulfite | cytosol | 1.14.14.34, 1.14.14.5 | DJGOON_04677 | -
FMNH2-dependent monooxygenase (ethanesulfonate) | Ethanesulfonate + Reduced FMN + O2 -> Acetaldehyde + FMN C17H19N4O9P + H2O + H+ + Sulfite | cytosol | - | DJGOON_04677 | -
FMNH2-dependent monooxygenase (butanesulfonate) | Butanesulfonate + Reduced FMN + O2 -> Butanal + FMN C17H19N4O9P + H2O + H+ + Sulfite | cytosol | 1.14.14.5 | DJGOON_04677 | -
FMNH2-dependent monooxygenase (sulfoacetate) | Reduced FMN + O2 + Sulfoacetate -> FMN C17H19N4O9P + Glyoxylate + H2O + H+ + Sulfite | cytosol | - | DJGOON_04677 | -
Ferric-dicitrate reductase via nadph | 2 Fe(III)dicitrate + Nicotinamide adenine dinucleotide phosphate - reduced -> 4 Citrate + 2 Fe2+ + H+ + Nicotinamide adenine dinucleotide phosphate | cytosol | - | DJGOON_05386 | -
Iron transport from ferric-dicitrate via ABC system (periplasm) | ATP [cytosol] + Fe(III)dicitrate [periplasm] + H2O [cytosol] -> ADP [cytosol] + 2 Citrate [cytosol] + Iron (Fe3+) [cytosol] + H+ [cytosol] + Phosphate [cytosol] | several | - | DJGOON_04269 | -
Fe-enterobactin transport via ABC system (periplasm) | ATP [cytosol] + Fe-enterobactin [periplasm] + H2O [cytosol] -> ADP [cytosol] + Fe-enterobactin [cytosol] + H+ [cytosol] + Phosphate [cytosol] | several | 3.6.3.34 | - | -
Fe-enterobactin reduction via nadph | 2 Fe-enterobactin + Nicotinamide adenine dinucleotide phosphate - reduced -> 2 Enterochelin + 2 Fe2+ + H+ + Nicotinamide adenine dinucleotide phosphate | cytosol | - | DJGOON_05386 | -
Enterochelin transport (secretion periplasm) | Enterochelin [periplasm] + H+ [periplasm] -> Enterochelin [extracellular space] + H+ [cytosol] | several | - | DJGOON_05520 | -
Mercury (Hg+2) transport out via proton antiport (periplasm) | H+ [periplasm] + Mercury charged 2 [cytosol] -> H+ [cytosol] + Mercury charged 2 [periplasm] | several | - | DJGOON_06430 | -
Magnesium (+2) transport in via diffusion | Magnesium [periplasm] -> Magnesium [cytosol] | several | - | DJGOON_02208 or DJGOON_05387 | -
Magnesium (Mg+2) ABC transporter (ubtake, periplasm) | ATP [cytosol] + H2O [cytosol] + Magnesium [periplasm] -> ADP [cytosol] + H+ [cytosol] + Magnesium [cytosol] + Phosphate [cytosol] | several | 3.6.3.2 | DJGOON_02689 or DJGOON_05711 | -
Molybdate transport via ABC system (periplasm) | ATP [cytosol] + H2O [cytosol] + Molybdate [periplasm] -> ADP [cytosol] + H+ [cytosol] + Molybdate [cytosol] + Phosphate [cytosol] | several | 3.6.3.29 | DJGOON_00278 or DJGOON_02965 or DJGOON_05874 or (DJGOON_02965 and DJGOON_05872) or (DJGOON_02965 and DJGOON_04682 and DJGOON_05872) or (DJGOON_04659 and DJGOON_04660 and DJGOON_04661 and DJGOON_04682) | -
Nitrious oxide transport (diffusion) | Nitrous oxide [periplasm] <-> Nitrous oxide [cytosol] | several | - | none (spontaneous) | -
Sodium transport out via proton antiport (cytoplasm to periplasm) | H+ [periplasm] + Sodium [cytosol] -> H+ [cytosol] + Sodium [periplasm] | several | - | DJGOON_02577 or DJGOON_05361 | -
Ammonia reversible transport (periplasm) | Ammonium [periplasm] <-> Ammonium [cytosol] | several | - | DJGOON_02026 or DJGOON_05421 (can also be spontaneous) | -
O2 transport via diffusion (periplasm) | O2 [periplasm] <-> O2 [cytosol] | several | - | none (spontaneous) | -
Phosphate reversible transport via symport (periplasm) | H+ [periplasm] + Phosphate [periplasm] -> H+ [cytosol] + Phosphate [cytosol] | several | - | DJGOON_03172 | -
Phosphate export via facillated diffusion (periplasm) | Phosphate [cytosol] -> Phosphate [periplasm] | several | - | DJGOON_02961 | -
Phosphate transport via ABC system (uptake, periplasm) | ATP [cytosol] + H2O [cytosol] + Phosphate [periplasm] -> ADP [cytosol] + H+ [cytosol] + 2 Phosphate [cytosol] | several | 3.6.3.27 | DJGOON_04096 and DJGOON_04097 and DJGOON_04098 and DJGOON_04099 | -
Salmochelin S4 Fe III transport via ABC system periplasm | ATP [cytosol] + H2O [cytosol] + Salmochelin-S4-Fe-III [periplasm] -> ADP [cytosol] + H+ [cytosol] + Phosphate [cytosol] + Salmochelin-S4-Fe-III [cytosol] | several | - | - | -
Salmochelin S4 Fe III reduction Fe III unloading | Reduced FMN + 2 Salmochelin-S4-Fe-III -> 2 Fe2+ + FMN C17H19N4O9P + 4 H+ + 2 Salmochelin-S4 | cytosol | - | - | -
Salmochelin S4 transport secretion periplasm | H+ [periplasm] + Salmochelin-S4 [periplasm] -> H+ [cytosol] + Salmochelin-S4 [extracellular space] | several | - | - | -
Selenatenate transport via ABC system (periplasm) | ATP [cytosol] + H2O [cytosol] + Selenate [periplasm] -> ADP [cytosol] + H+ [cytosol] + Phosphate [cytosol] + Selenate [cytosol] | several | - | (DJGOON_02963 and DJGOON_02965) or (DJGOON_02963 and DJGOON_04662) or (DJGOON_02965 and DJGOON_05872) or (DJGOON_02965 and DJGOON_04682 and DJGOON_05872) or (DJGOON_03690 and DJGOON_04674 and DJGOON_04679) or (DJGOON_05637 and DJGOON_05638 and DJGOON_05639) | -
Selenate reductase | Menaquinol 8 + Selenate -> H2O + Menaquinone 8 + Selenite | cytosol | - | DJGOON_05606 or DJGOON_05865 | -
Selenate transport via proton symport (periplasm) | 2 H+ [periplasm] + Selenate [periplasm] -> 2 H+ [cytosol] + Selenate [cytosol] | several | - | DJGOON_02965 and DJGOON_05872 | -
Selenite ABC transporter (periplasm) | ATP [cytosol] + H2O [cytosol] + Selenite [periplasm] -> ADP [cytosol] + H+ [cytosol] + Phosphate [cytosol] + Selenite [cytosol] | several | - | (DJGOON_02965 and DJGOON_05872) or (DJGOON_02965 and DJGOON_04682 and DJGOON_05872) | -
Selenite transport via proton symport (periplasm) | H+ [periplasm] + Selenite [periplasm] -> H+ [cytosol] + Selenite [cytosol] | several | - | DJGOON_02965 and DJGOON_05872 | -
Sulfate transport in via proton symport (periplasm to cytoplasm) | H+ [periplasm] + Sulfate [periplasm] -> H+ [cytosol] + Sulfate [cytosol] | several | - | DJGOON_03625 | -
Sulfate transport via ABC system (periplasm) | ATP [cytosol] + H2O [cytosol] + Sulfate [periplasm] -> ADP [cytosol] + H+ [cytosol] + Phosphate [cytosol] + Sulfate [cytosol] | several | 3.6.3.25 | DJGOON_02963 or DJGOON_02965 or DJGOON_05874 or (DJGOON_02963 and DJGOON_02965) or (DJGOON_02965 and DJGOON_05872) or (DJGOON_02963 and DJGOON_02965 and DJGOON_04662) or (DJGOON_02965 and DJGOON_04682 and DJGOON_05872) or (DJGOON_04659 and DJGOON_04660 and DJGOON_04661 and DJGOON_04682) | -
Thiosulfate transport via ABC system (periplasm) | ATP [cytosol] + H2O [cytosol] + Thiosulfate [periplasm] -> ADP [cytosol] + H+ [cytosol] + Phosphate [cytosol] + Thiosulfate [cytosol] | several | 3.6.3.25 | DJGOON_02965 or (DJGOON_02963 and DJGOON_02965) or (DJGOON_02965 and DJGOON_05872) or (DJGOON_02963 and DJGOON_02965 and DJGOON_04662) or (DJGOON_02965 and DJGOON_04682 and DJGOON_05872) or (DJGOON_04659 and DJGOON_04660 and DJGOON_04661 and DJGOON_04682) | -
Cadmium (Cd+2) ABC transporter (periplasm) | ATP [cytosol] + Cadmium [cytosol] + H2O [cytosol] -> ADP [cytosol] + Cadmium [periplasm] + H+ [cytosol] + Phosphate [cytosol] | several | 3.6.3.3, 3.6.3.46 | DJGOON_05362 | -
Cadmium (+2) transport in via permease (no H+) | Cadmium [periplasm] -> Cadmium [cytosol] | several | - | - | -
Cadmium (Cd+2) transport out via proton antiport (periplasm) | Cadmium [cytosol] + H+ [periplasm] -> Cadmium [periplasm] + H+ [cytosol] | several | - | DJGOON_06417 or DJGOON_06430 | -
Cobalt (Co+2) transport out via proton antiport (periplasm) | Co2+ [cytosol] + H+ [periplasm] -> Co2+ [periplasm] + H+ [cytosol] | several | - | DJGOON_06417 or DJGOON_06430 | -
Cobalt transport in via permease (no H+) | Co2+ [periplasm] -> Co2+ [cytosol] | several | - | DJGOON_02208 or DJGOON_05387 | -
Potassium ABC transporter (periplasm) | ATP [cytosol] + H2O [cytosol] + Potassium [periplasm] -> ADP [cytosol] + H+ [cytosol] + Potassium [cytosol] + Phosphate [cytosol] | several | 3.6.3.10, 3.6.3.12 | DJGOON_01478 or (DJGOON_01481 and DJGOON_01482) or (DJGOON_01480 and DJGOON_01481 and DJGOON_01482) | -
Potassium transport out via proton antiport (periplasm) | H+ [periplasm] + Potassium [cytosol] -> H+ [cytosol] + Potassium [periplasm] | several | - | DJGOON_01785 or DJGOON_02577 or DJGOON_03809 or DJGOON_06219 or (DJGOON_03304 and DJGOON_03305 and DJGOON_03306 and DJGOON_03307 and DJGOON_03308 and DJGOON_03309) | -
Potassium transport in via proton symport (periplasm) | H+ [periplasm] + Potassium [periplasm] -> H+ [cytosol] + Potassium [cytosol] | several | - | DJGOON_02234 or DJGOON_04220 | -
Manganese (Mn+2) transport out via proton antiport (periplasm) | H+ [periplasm] + Manganese [cytosol] -> H+ [cytosol] + Manganese [periplasm] | several | - | DJGOON_06417 or DJGOON_06430 | -
Manganese Mn2 transport via ABC system periplasm | ATP [cytosol] + H2O [cytosol] + Manganese [periplasm] -> ADP [cytosol] + H+ [cytosol] + Manganese [cytosol] + Phosphate [cytosol] | several | 3.6.3.35 | DJGOON_04488 or (DJGOON_04488 and DJGOON_04490) | -
Nickle (Ni+2) transport out via proton antiport (periplasm) | H+ [periplasm] + Nickel [cytosol] -> H+ [cytosol] + Nickel [periplasm] | several | - | DJGOON_06417 or DJGOON_06430 | -
Nickel (+2) transport in via permease (no H+) | Nickel [periplasm] -> Nickel [cytosol] | several | - | DJGOON_01232 or DJGOON_02208 or DJGOON_05387 | -
Nickel transport via ABC system (uptake, periplasm) | ATP [cytosol] + H2O [cytosol] + Nickel [periplasm] -> ADP [cytosol] + H+ [cytosol] + Nickel [cytosol] + Phosphate [cytosol] | several | 3.6.3.24 | DJGOON_00663 or DJGOON_03293 or DJGOON_04419 or DJGOON_05711 or (DJGOON_02560 and DJGOON_03921) | -
Nitrite transport in via proton symport, reversible (periplasm) | H+ [periplasm] + Nitrite [periplasm] -> H+ [cytosol] + Nitrite [cytosol] | several | - | DJGOON_05322 | -
Nitrate transport in via nitrite antiport (periplasm) | Nitrite [cytosol] + Nitrate [periplasm] -> Nitrite [periplasm] + Nitrate [cytosol] | several | - | DJGOON_00307 | -
Zinc (Zn+2) ABC transporter, efflux (periplasm) | ATP [cytosol] + H2O [cytosol] + Zinc [cytosol] -> ADP [cytosol] + H+ [cytosol] + Phosphate [cytosol] + Zinc [periplasm] | several | 3.6.3.5 | DJGOON_05362 | -
Zinc (Zn+2) transport via ABC system (periplasm) | ATP [cytosol] + H2O [cytosol] + Zinc [periplasm] -> ADP [cytosol] + H+ [cytosol] + Phosphate [cytosol] + Zinc [cytosol] | several | 3.6.3.5 | DJGOON_01257 | -
Zinc (Zn+2) transport out via proton antiport (periplasm) | H+ [periplasm] + Zinc [cytosol] -> H+ [cytosol] + Zinc [periplasm] | several | - | DJGOON_06417 or DJGOON_06430 | -
Boundary reactions, extracellular space, both ways: Selenite; Selenate.

Subsystem: Inorganic Ion Transport and Metabolism